# Nucleotide metabolism - Liberibacter crescens
KEGG pathway lcc01232
Organism: Liberibacter crescens (Prokaryotes > Bacteria > Alphaproteobacteria > Liberibacter)
Derived from the reference map by orthology, which does not show that the pathway is active here.
Class: Pathway map

Deoxyribonucleotide biosynthesis, ADP/GDP/CDP/UDP => dATP/dGTP/dCTP/dUTP (module M00053, complete in this genome)
(1) ADP => dADP. dADP + Thioredoxin disulfide + H2O <=> Thioredoxin + ADP (R02017, EC 1.17.4.1). Catalysed by ribonucleoside-diphosphate reductase alpha chain: B488_03580; ribonucleoside-diphosphate reductase beta chain: B488_03570.
(2) dADP <=> dATP. ATP + dADP <=> ADP + dATP (R01137, EC 2.7.4.6). Catalysed by nucleoside-diphosphate kinase: B488_02460.
(3) New starting compound: GDP => dGDP. dGDP + Thioredoxin disulfide + H2O <=> GDP + Thioredoxin (R02019, EC 1.17.4.1). Catalysed by ribonucleoside-diphosphate reductase alpha chain: B488_03580; ribonucleoside-diphosphate reductase beta chain: B488_03570.
(4) dGDP <=> dGTP. ATP + dGDP <=> ADP + dGTP (R01857, EC 2.7.4.6). Catalysed by nucleoside-diphosphate kinase: B488_02460.
(5) New starting compound: CDP => dCDP. dCDP + Thioredoxin disulfide + H2O <=> Thioredoxin + CDP (R02024, EC 1.17.4.1). Catalysed by ribonucleoside-diphosphate reductase alpha chain: B488_03580; ribonucleoside-diphosphate reductase beta chain: B488_03570.
(6) dCDP <=> dCTP. ATP + dCDP <=> ADP + dCTP (R02326, EC 2.7.4.6). Catalysed by nucleoside-diphosphate kinase: B488_02460.
(7) New starting compound: UDP <=> dUDP. dUDP + Thioredoxin disulfide + H2O <=> Thioredoxin + UDP (R02018, EC 1.17.4.1). Catalysed by ribonucleoside-diphosphate reductase alpha chain: B488_03580; ribonucleoside-diphosphate reductase beta chain: B488_03570.
(8) dUDP <=> dUTP. ATP + dUDP <=> ADP + dUTP (R02331, EC 2.7.4.6). Catalysed by nucleoside-diphosphate kinase: B488_02460.

Pyrimidine deoxyribonucleotide biosynthesis, UDP => dTTP (module M00938, complete in this genome)
(1) UDP <=> dUDP. Reaction R02018 (B488_03580, B488_03570), as in step 7 of module M00053.
(2) dUDP <=> dUTP. Reaction R02331 (B488_02460), as in step 8 of module M00053.
(3) dUTP => dUMP. dUTP + H2O <=> dUMP + Diphosphate (R02100, EC 3.6.1.23). Catalysed by dUTP diphosphatase: B488_05450.
(4) dUMP => dTMP. dUMP + 5,10-Methylenetetrahydrofolate <=> Dihydrofolate + dTMP (R02101, EC 2.1.1.45). Catalysed by thymidylate synthase: B488_06340.
(5) dTMP => dTDP. ATP + dTMP <=> ADP + dTDP (R02094, EC 2.7.4.9). Catalysed by dTMP kinase: B488_08030.
(6) dTDP <=> dTTP. ATP + dTDP <=> ADP + dTTP (R02093, EC 2.7.4.6). Catalysed by nucleoside-diphosphate kinase: B488_02460.

Guanine ribonucleotide biosynthesis, IMP => GDP,GTP (module M00050, complete in this genome)
(1) IMP => Xanthosine 5'-phosphate. IMP + NAD+ + H2O <=> Xanthosine 5'-phosphate + NADH + H+ (R01130, EC 1.1.1.205). Catalysed by IMP dehydrogenase: B488_10380.
(2) Xanthosine 5'-phosphate => GMP. ATP + Xanthosine 5'-phosphate + Ammonia <=> AMP + Diphosphate + GMP (R01230, EC 6.3.5.2). Catalysed by GMP synthase (glutamine-hydrolysing): B488_01750. Alternatively: ATP + Xanthosine 5'-phosphate + L-Glutamine + H2O <=> AMP + Diphosphate + GMP + L-Glutamate (R01231, EC 6.3.5.2). Catalysed by GMP synthase (glutamine-hydrolysing): B488_01750.
(3) GMP <=> GDP. ATP + GMP <=> ADP + GDP (R00332, EC 2.7.4.8). Catalysed by guanylate kinase: B488_10080.
(4) GDP <=> GTP. ATP + GDP <=> ADP + GTP (R00330, EC 2.7.4.6). Catalysed by nucleoside-diphosphate kinase: B488_02460.

Pyrimidine ribonucleotide biosynthesis, UMP => UDP/UTP,CDP/CTP (module M00052, complete in this genome)
(1) UMP <=> UDP. ATP + UMP <=> ADP + UDP (R00158, EC 2.7.4.22). Catalysed by uridylate kinase: B488_00420.
(2) UDP <=> UTP. ATP + UDP <=> ADP + UTP (R00156, EC 2.7.4.6). Catalysed by nucleoside-diphosphate kinase: B488_02460.
(3) UTP => CTP. ATP + UTP + Ammonia <=> ADP + Orthophosphate + CTP (R00571, EC 6.3.4.2). Catalysed by CTP synthase: B488_04630. Alternatively: ATP + UTP + L-Glutamine + H2O <=> ADP + Orthophosphate + CTP + L-Glutamate (R00573, EC 6.3.4.2). Catalysed by CTP synthase: B488_04630.
(4) CTP <=> CDP. ATP + CDP <=> ADP + CTP (R00570, EC 2.7.4.6). Catalysed by nucleoside-diphosphate kinase: B488_02460.

Adenine ribonucleotide biosynthesis, IMP => ADP,ATP (module M00049, complete in this genome)
(1) IMP => N6-(1,2-Dicarboxyethyl)-AMP. GTP + IMP + L-Aspartate <=> GDP + Orthophosphate + N6-(1,2-Dicarboxyethyl)-AMP (R01135, EC 6.3.4.4). Catalysed by adenylosuccinate synthase: B488_11750.
(2) N6-(1,2-Dicarboxyethyl)-AMP => AMP. N6-(1,2-Dicarboxyethyl)-AMP <=> Fumarate + AMP (R01083, EC 4.3.2.2). Catalysed by adenylosuccinate lyase: B488_05360.
(3) AMP <=> ADP. ATP + AMP <=> 2 ADP (R00127, EC 2.7.4.3). Catalysed by adenylate kinase: B488_04310.
(4) ADP <=> ATP. ATP + NDP <=> ADP + Nucleoside triphosphate (R00331, EC 2.7.4.6). Catalysed by nucleoside-diphosphate kinase: B488_02460.

Further reactions
Adenosine => Inosine. Adenosine + H2O <=> Inosine + Ammonia (R01560, EC 3.5.4.4). Catalysed by purine-nucleoside/S-methyl-5'-thioadenosine phosphorylase / adenosine deaminase: B488_12400.
Inosine <=> Hypoxanthine. Inosine + Orthophosphate <=> Hypoxanthine + alpha-D-Ribose 1-phosphate (R01863, EC 2.4.2.1). Catalysed by purine-nucleoside/S-methyl-5'-thioadenosine phosphorylase / adenosine deaminase: B488_12400.
Guanosine <=> Guanine. Guanosine + Orthophosphate <=> Guanine + alpha-D-Ribose 1-phosphate (R02147, EC 2.4.2.1). Catalysed by purine-nucleoside/S-methyl-5'-thioadenosine phosphorylase / adenosine deaminase: B488_12400.
dGTP => Deoxyguanosine. dGTP + H2O <=> Deoxyguanosine + Triphosphate (R01856, EC 3.1.5.1). Catalysed by dGTPase: B488_09640.
dGMP <=> dGDP. ATP + dGMP <=> ADP + dGDP (R02090, EC 2.7.4.8). Catalysed by guanylate kinase: B488_10080.
CMP <=> CDP. ATP + CMP <=> ADP + CDP (R00512, EC 2.7.4.25). Catalysed by CMP/dCMP kinase: B488_01110.
dUMP => dUDP. ATP + dUMP <=> ADP + dUDP (R02098, EC 2.7.4.9). Catalysed by dTMP kinase: B488_08030.
dCMP <=> dCDP. ATP + dCMP <=> ADP + dCDP (R01665, EC 2.7.4.25). Catalysed by CMP/dCMP kinase: B488_01110.
dCTP => dUTP. dCTP + H2O <=> dUTP + Ammonia (R02325, EC 3.5.4.13). Catalysed by dCTP deaminase: B488_13180.
dTTP => dTMP. dTTP + H2O <=> dTMP + Diphosphate (R11323, EC 3.6.1.-). Catalysed by nucleoside triphosphate pyrophosphatase: B488_00880, B488_13750.
Adenosine <=> Adenine. Adenosine + Orthophosphate <=> Adenine + alpha-D-Ribose 1-phosphate (R01561, EC 2.4.2.1). Catalysed by purine-nucleoside/S-methyl-5'-thioadenosine phosphorylase / adenosine deaminase: B488_12400.
UTP => UMP. UTP + H2O <=> UMP + Diphosphate (R00662, EC 3.6.1.-). Catalysed by nucleoside triphosphate pyrophosphatase: B488_00880, B488_13750.
CTP => CMP. CTP + H2O <=> CMP + Diphosphate (R00515, EC 3.6.1.-). Catalysed by nucleoside triphosphate pyrophosphatase: B488_00880, B488_13750.
XTP => Xanthosine 5'-phosphate. XTP + H2O <=> Xanthosine 5'-phosphate + Diphosphate (R02720, EC 3.6.1.66). Catalysed by XTP/dITP diphosphohydrolase: B488_11950.
dIDP <=> dITP. ATP + dIDP <=> ADP + dITP (R03530, EC 2.7.4.6). Catalysed by nucleoside-diphosphate kinase: B488_02460.
dITP => 2'-Deoxyinosine 5'-phosphate. dITP + H2O <=> 2'-Deoxyinosine 5'-phosphate + Diphosphate (R03531, EC 3.6.1.66). Catalysed by XTP/dITP diphosphohydrolase: B488_11950.
IDP <=> ITP. ATP + IDP <=> ADP + ITP (R00722, EC 2.7.4.6). Catalysed by nucleoside-diphosphate kinase: B488_02460.
dAMP <=> dADP. ATP + dAMP <=> ADP + dADP (R01547, EC 2.7.4.3). Catalysed by adenylate kinase: B488_04310.

Modules complete in this genome
Adenine ribonucleotide biosynthesis, IMP => ADP,ATP (M00049)
Guanine ribonucleotide biosynthesis, IMP => GDP,GTP (M00050)
Pyrimidine ribonucleotide biosynthesis, UMP => UDP/UTP,CDP/CTP (M00052)
Deoxyribonucleotide biosynthesis, ADP/GDP/CDP/UDP => dATP/dGTP/dCTP/dUTP (M00053)
Pyrimidine deoxyribonucleotide biosynthesis, UDP => dTTP (M00938)
